Path2Models BMID000000141767: Nicotinate and nicotinamide metabolism
Organism: Thermosipho melanesiensis (strain BI429 / DSM 12029)
22 reactions and 23 genes.
The model assigns no subsystems; reactions are grouped by the KEGG pathway of their KEGG reaction, so a group may be only a fragment of its pathway. Arrows are two-way because the pipeline did not curate directions.

- H(+) + H(+) + Iminoaspartate + NADPH <-> L-aspartate(1-) + NADP(+) in the intracellular. L-aspartate:NADP+ oxidoreductase (deaminating) (EC 1.4.1.21), encoded by Tmel_1582.
- H(+) + H(+) + NADH(2-) + Iminoaspartate <-> L-aspartate(1-) + NAD(+) in the intracellular. L-aspartate:NAD+ oxidoreductase (deaminating) (EC 1.4.1.21), encoded by Tmel_1582.
- H(+) + hydrogen peroxide + Iminoaspartate <-> dioxygen + L-aspartate(1-) in the intracellular. L-aspartate:oxygen oxidoreductase (EC 1.4.3.16), encoded by Tmel_1582.
- H2O + ATP + deamido-NAD(2-) + L-glutamine zwitterion <-> H(+) + diphosphate(3-) + AMP + NAD(+) + L-glutamate in the intracellular. Deamido-NAD+:L-glutamine amido-ligase (AMP-forming) (EC 6.3.1.5, 6.3.5.1), encoded by Tmel_1404 or Tmel_0086 or MetaCyc_GHM1_1462_MONOMER.
- H(+) + diphosphate(3-) + AMP + NAD(+) <-> NH4(+) + ATP + deamido-NAD(2-) in the intracellular. deamido-NAD+:ammonia ligase (AMP-forming) (EC 6.3.1.5, 6.3.5.1), encoded by Tmel_0086 or Tmel_1404 or MetaCyc_GHM1_91_MONOMER.
- H(+) + nicotinate beta-D-ribonucleotide + ATP <-> diphosphate(3-) + deamido-NAD(2-) in the intracellular. ATP:nicotinamide-nucleotide adenylyltransferase (EC 2.7.7.1, 2.7.7.18), encoded by Tmel_0373 or MetaCyc_GHM1_396_MONOMER.
- 2 H(+) + 5-phosphoribosyl diphosphate + quinolinate(2-) <-> diphosphate(3-) + CO(2) + nicotinate beta-D-ribonucleotide in the intracellular. Nicotinate-nucleotide:pyrophosphate phosphoribosyltransferase (carboxylating) (EC 2.4.2.19), encoded by Tmel_1584 or MetaCyc_GHM1_1646_MONOMER.
- nicotinate beta-D-ribonucleotide + H2O <-> beta-D-ribosylnicotinate + phosphate in the intracellular. Nicotinate D-ribonucleotide phosphohydrolase (EC 3.1.3.5), encoded by Tmel_0123 or Tmel_0836.
- H(+) + nicotinate + alpha-D-ribose 1-phosphate(2-) <-> beta-D-ribosylnicotinate + phosphate in the intracellular. Nicotinate D-ribonucleoside:orthophosphate ribosyltransferase (EC 2.4.2.1), encoded by Tmel_0852 or Tmel_1526.
- H(+) + nicotinate + 5-phosphoribosyl diphosphate <-> diphosphate(3-) + nicotinate beta-D-ribonucleotide in the intracellular. Nicotinate D-ribonucleotide:diphosphate phosphoribosyltransferase (EC 2.4.2.11), encoded by Tmel_1883.
- H2O + beta-nicotinamide D-ribonucleotide <-> NH4(+) + nicotinate beta-D-ribonucleotide in the intracellular. Nicotinamide-D-ribonucleotide amidohydrolase (EC 3.5.1.42), encoded by MetaCyc_GHM1_829_MONOMER.
- H2O + nicotinamide <-> NH4(+) + nicotinate in the intracellular. Nicotinamide amidohydrolase (EC 3.5.1.19), encoded by Tmel_0073 or MetaCyc_GHM1_998_MONOMER.
- H(+) + ATP + beta-nicotinamide D-ribonucleotide <-> diphosphate(3-) + NAD(+) in the intracellular. ATP:nicotinamide-nucleotide adenylyltransferase (EC 2.7.7.1, 2.7.7.18), encoded by Tmel_0373.
- H(+) + NADP(+) + ADP <-> ATP + NAD(+) in the intracellular. ATP:NAD+ 2'-phosphotransferase (EC 2.7.1.23), encoded by Tmel_1541 or MetaCyc_GHM1_1602_MONOMER.
- NADPH + NAD(+) <-> NADH(2-) + NADP(+) in the intracellular. NADPH:NAD+ oxidoreductase (EC 1.6.1.1, 1.6.1.2), encoded by Tmel_1541.
- H2O + NADP(+) <-> NAD(+) + phosphate in the intracellular. NADP+ 2'-phosphohydrolase (EC 3.1.3.-), no gene assigned.
- H2O + NAD(+) <-> H(+) + nicotinamide + ADP-D-ribose in the intracellular. NAD nucleosidase, mitochondrial (EC 3.2.2.5, 3.2.2.6, 3.5.1.-), no gene assigned.
- H(+) + nicotinamide + alpha-D-ribose 1-phosphate(2-) <-> beta-nicotinamide D-riboside + phosphate in the intracellular. N-Ribosylnicotinamide:orthophosphate ribosyltransferase (EC 2.4.2.1), encoded by Tmel_0852 or Tmel_1526.
- H2O + beta-nicotinamide D-ribonucleotide <-> beta-nicotinamide D-riboside + phosphate in the intracellular. Nicotinamide ribonucleotide phosphohydrolase (EC 3.1.3.5), encoded by Tmel_0123 or Tmel_0836 or MetaCyc_GHM1_134_MONOMER or MetaCyc_GHM1_882_MONOMER.
- H2O + beta-nicotinamide D-ribonucleotide <-> H(+) + nicotinamide + D-ribose 5-phosphate in the intracellular. Nicotinamide D-ribonucleotide phosphoribohydrolase (EC 3.2.2.14), no gene assigned.
- H2O + NAD(+) <-> 2 H(+) + AMP + beta-nicotinamide D-ribonucleotide in the intracellular. NAD+ phosphohydrolase (EC 3.6.1.22, 3.6.1.9, 6.5.1.2), encoded by MetaCyc_GHM1_134_MONOMER.
- Iminoaspartate + glycerone phosphate <-> 2 H2O + quinolinate(2-) + phosphate in the intracellular. glycerone phosphate:iminosuccinate alkyltransferase (cyclizing) (EC 2.5.1.72), encoded by Tmel_1583 or MetaCyc_GHM1_1645_MONOMER.